L_lactis_3A (DriesClose/Validation-PaRMMoSaHN): S-(6-hydroxy-4-methylhexan-4-yl)-L-cysteinylglycine degradation
Organism: an organism or community that the file does not name
7 reactions and 3 genes.

1. L-Cysteine hydrogen-sulfide-lyase (deaminating; pyruvate-forming), EC 4.4.1.1, 4.2.1.15
   H2O + L-Cysteine => H+ + Pyruvate + NH3 + H2S  (cytosol)
   Genes: EABAIN_00305 or EABAIN_04230 or EABAIN_10765

2. L-Cystine L-Cysteine-lyase (deaminating), EC 4.4.1.1, 4.2.1.15
   H2O + L-Cystine <=> Pyruvate + NH3 + Thiocysteine  (cytosol)
   Genes: EABAIN_00305 or EABAIN_04230 or EABAIN_10765

3. Cystathionine L-homocysteine-lyase (deaminating), EC 4.4.1.13, 4.4.1.6, 4.4.1.8
   H2O + Cystathionine => Pyruvate + NH3 + Homocysteine  (cytosol)
   Genes: EABAIN_00305 or EABAIN_04230

4. Selenocystathionine L-homocysteine-lyase (deaminating), EC 4.4.1.13, 4.4.1.6, 4.4.1.8
   H2O + Selenocystathionine => Pyruvate + NH3 + Selenohomocysteine  (cytosol)
   Genes: EABAIN_00305 or EABAIN_04230

5. S-Alkyl-L-cysteine alkylthiol-lyase (deaminating), EC 4.4.1.13, 4.4.1.6, 4.4.1.8
   H2O + H+ + S-Alkyl-L-cysteine => Pyruvate + NH3 + Alkyl thiol  (cytosol)
   Genes: EABAIN_00305 or EABAIN_04230

6. RS-CH2-CH(NH3+)COO- thiol-lyase (deaminating), EC 4.4.1.13, 4.4.1.6, 4.4.1.8
   H2O + H+ + S-Aryl-L-cysteine => Pyruvate + NH3 + RSH  (cytosol)
   Genes: EABAIN_00305 or EABAIN_04230

7. L-cystathionine L-homocysteine-lyase (deaminating; pyruvate-forming), EC 4.4.1.13, 4.4.1.6, 4.4.1.8
   H2O + (2R)-2-azaniumyl-4-{[(2R)-2-azaniumyl-2-carboxylatoethyl]sulfanyl}butanoate => Pyruvate + NH3 + Homocysteine  (cytosol)
   Genes: EABAIN_00305 or EABAIN_04230

Genes: EABAIN_00305, EABAIN_04230, EABAIN_10765